# Histidine metabolism - Actinoalloteichus sp. AHMU CJ021
KEGG pathway acta00340
Organism: Actinoalloteichus sp. AHMU CJ021 (Prokaryotes > Bacteria > Actinomycetota > Actinoalloteichus)
The steps and any description are KEGG's general ones. This genome's genes are matched to them by orthology.
Class: Metabolism > Amino acid metabolism

[Histidine biosynthesis, PRPP => histidine (module M00026, complete in this genome)]
1. 5-Phospho-alpha-D-ribose 1-diphosphate <=> 1-(5-Phospho-D-ribosyl)-ATP. 1-(5-Phospho-D-ribosyl)-ATP + Diphosphate <=> ATP + 5-Phospho-alpha-D-ribose 1-diphosphate (R01071, EC 2.4.2.17). Catalysed by ATP phosphoribosyltransferase: C1701_22505.
2. 1-(5-Phospho-D-ribosyl)-ATP => Phosphoribosyl-AMP. 1-(5-Phospho-D-ribosyl)-ATP + H2O <=> Phosphoribosyl-AMP + Diphosphate (R04035, EC 3.6.1.31). Catalysed by phosphoribosyl-ATP pyrophosphohydrolase: C1701_22500.
3. Phosphoribosyl-AMP => 5-(5-Phospho-D-ribosylaminoformimino)-1-(5-phosphoribosyl)-imidazole-4-carboxamide. Phosphoribosyl-AMP + H2O <=> 5-(5-Phospho-D-ribosylaminoformimino)-1-(5-phosphoribosyl)-imidazole-4-carboxamide (R04037, EC 3.5.4.19). Catalysed by phosphoribosyl-AMP cyclohydrolase: C1701_20345.
4. 5-(5-Phospho-D-ribosylaminoformimino)-1-(5-phosphoribosyl)-imidazole-4-carboxamide <=> N-(5'-Phospho-D-1'-ribulosylformimino)-5-amino-1-(5''-phospho-D-ribosyl)-4-imidazolecarboxamide (R04640, EC 5.3.1.16). Catalysed by phosphoribosyl isomerase A: C1701_20320.
5. N-(5'-Phospho-D-1'-ribulosylformimino)-5-amino-1-(5''-phospho-D-ribosyl)-4-imidazolecarboxamide => D-erythro-1-(Imidazol-4-yl)glycerol 3-phosphate. N-(5'-Phospho-D-1'-ribulosylformimino)-5-amino-1-(5''-phospho-D-ribosyl)-4-imidazolecarboxamide + L-Glutamine <=> D-erythro-1-(Imidazol-4-yl)glycerol 3-phosphate + 1-(5'-Phosphoribosyl)-5-amino-4-imidazolecarboxamide + L-Glutamate (R04558, EC 4.3.2.10). Catalysed by imidazole glycerol-phosphate synthase subunit HisF: C1701_20335; imidazole glycerol-phosphate synthase subunit HisH: C1701_20310.
6. D-erythro-1-(Imidazol-4-yl)glycerol 3-phosphate => 3-(Imidazol-4-yl)-2-oxopropyl phosphate. D-erythro-1-(Imidazol-4-yl)glycerol 3-phosphate <=> 3-(Imidazol-4-yl)-2-oxopropyl phosphate + H2O (R03457, EC 4.2.1.19). Catalysed by imidazoleglycerol-phosphate dehydratase: C1701_20280.
7. 3-(Imidazol-4-yl)-2-oxopropyl phosphate <=> L-Histidinol phosphate. L-Histidinol phosphate + 2-Oxoglutarate <=> 3-(Imidazol-4-yl)-2-oxopropyl phosphate + L-Glutamate (R03243, EC 2.6.1.9). Catalysed by histidinol-phosphate aminotransferase: hisC (C1701_10055), C1701_20275.
8. L-Histidinol phosphate => L-Histidinol. L-Histidinol phosphate + H2O <=> L-Histidinol + Orthophosphate (R03013, EC 3.1.3.15). Catalysed by histidinol-phosphatase: hisN (C1701_14520).
9. L-Histidinol => L-Histidinal. L-Histidinol + NAD+ <=> L-Histidinal + NADH + H+ (R03012, EC 1.1.1.23). Catalysed by histidinol dehydrogenase: hisD (C1701_20270).
10. L-Histidinal => L-Histidine. L-Histidinal + H2O + NAD+ <=> L-Histidine + NADH + H+ (R01163, EC 1.1.1.23). Catalysed by histidinol dehydrogenase: hisD.

[Histidine degradation, histidine => N-formiminoglutamate => glutamate (module M00045, partly present)]
1. L-Histidine => Urocanate. L-Histidine <=> Urocanate + Ammonia (R01168, EC 4.3.1.3). Catalysed by histidine ammonia-lyase: hutH (C1701_22945), hutH (C1701_14960).
2. Urocanate => 4-Imidazolone-5-propanoate. 4-Imidazolone-5-propanoate <=> Urocanate + H2O (R02914, EC 4.2.1.49). Catalysed by urocanate hydratase: C1701_14965.
3. 4-Imidazolone-5-propanoate => N-Formimino-L-glutamate. 4-Imidazolone-5-propanoate + H2O <=> N-Formimino-L-glutamate (R02288, EC 3.5.2.7). Catalysed by imidazolonepropionase: C1701_14980.
4. N-Formimino-L-glutamate => N-Formyl-L-glutamate. Reaction R02286. No gene is listed for this step.
5. N-Formyl-L-glutamate => L-Glutamate. Reaction R00525. No gene is listed for this step.

[Ergothioneine biosynthesis, bacteria, histidine => ergothioneine (module M01062, partly present)]
1. L-Glutamate + L-Cysteine => gamma-L-Glutamyl-L-cysteine. ATP + L-Glutamate + L-Cysteine <=> ADP + Orthophosphate + gamma-L-Glutamyl-L-cysteine (R00894, EC 6.3.2.2). Catalysed by glutamate---cysteine ligase: C1701_22025.
2. New starting compound: L-Histidine => Hercynine. L-Histidine + 3 S-Adenosyl-L-methionine + H+ <=> Hercynine + 3 S-Adenosyl-L-homocysteine (R01169, EC 2.1.1.44). Catalysed by L-histidine Nalpha-methyltransferase: egtD (C1701_22040).
3. gamma-L-Glutamyl-L-cysteine + Hercynine => gamma-L-Glutamyl-S-(hercyn-2-yl)-L-cysteine S-oxide. Hercynine + gamma-L-Glutamyl-L-cysteine + Oxygen <=> gamma-L-Glutamyl-S-(hercyn-2-yl)-L-cysteine S-oxide + H2O (R11013, EC 1.14.99.50). Catalysed by gamma-glutamyl hercynylcysteine S-oxide synthase: C1701_22030.
4. gamma-L-Glutamyl-S-(hercyn-2-yl)-L-cysteine S-oxide => S-(Hercyn-2-yl)-L-cysteine S-oxide. gamma-L-Glutamyl-S-(hercyn-2-yl)-L-cysteine S-oxide + H2O <=> S-(Hercyn-2-yl)-L-cysteine S-oxide + L-Glutamate (R11021, EC 3.5.1.118). Catalysed by gamma-glutamyl hercynylcysteine S-oxide hydrolase: egtC (C1701_22035).
5. S-(Hercyn-2-yl)-L-cysteine S-oxide => Ergothioneine. Reaction R11023. No gene is listed for this step.

[Further reactions]
  Imidazole-4-acetaldehyde => Imidazole-4-acetate. Imidazole-4-acetaldehyde + NAD+ + H2O <=> Imidazole-4-acetate + NADH + H+ (R04065, EC 1.2.1.3). Catalysed by aldehyde dehydrogenase (NAD+): C1701_14210, C1701_01315.
  N-Methylhistamine => Methylimidazole acetaldehyde. N-Methylhistamine + H2O + Oxygen <=> Methylimidazole acetaldehyde + Ammonia + Hydrogen peroxide (R04674, EC 1.4.3.4). Catalysed by monoamine oxidase: C1701_01860.

[Compounds on the reference map, across all species]
L-Glutamate; 2-Oxoglutarate; L-Aspartate; 5-Phospho-alpha-D-ribose 1-diphosphate; L-Histidine; Carnosine; Histamine; N-Formimino-L-glutamate; Urocanate; L-Histidinol; N-Formyl-L-aspartate; N-Formyl-L-glutamate; L-Histidinol phosphate; N(pi)-Methyl-L-histidine; beta-Alanyl-N(pi)-methyl-L-histidine; 3-(Imidazol-4-yl)-2-oxopropyl phosphate; L-Histidinal; 1-(5-Phospho-D-ribosyl)-ATP; Phosphoribosyl-AMP; Imidazole-4-acetate; Imidazol-5-yl-pyruvate; N-Formimino-L-aspartate; 4-Imidazolone-5-propanoate; 1-(5-Phosphoribosyl)imidazole-4-acetate; D-erythro-1-(Imidazol-4-yl)glycerol 3-phosphate; 1-(5'-Phosphoribosyl)-5-amino-4-imidazolecarboxamide; 5-(5-Phospho-D-ribosylaminoformimino)-1-(5-phosphoribosyl)-imidazole-4-carboxamide; N-(5'-Phospho-D-1'-ribulosylformimino)-5-amino-1-(5''-phospho-D-ribosyl)-4-imidazolecarboxamide; N-Methylhistamine; Imidazole-4-acetaldehyde; (1-Ribosylimidazole)-4-acetate; 4-Imidazolone-5-acetate; 4-(beta-Acetylaminoethyl)imidazole; Hydantoin-5-propionate; Imidazole lactate; Ergothioneine; Thiourocanic acid; 4-Oxoglutaramate; Hercynine; Methylimidazole acetaldehyde; Methylimidazoleacetic acid; N-Carbamyl-L-glutamate; Isoglutamine; Formylisoglutamine; Dihydrourocanate; S-(Hercyn-2-yl)-L-cysteine S-oxide; gamma-L-Glutamyl-S-(hercyn-2-yl)-L-cysteine S-oxide

[Modules complete in this genome]
  Histidine biosynthesis, PRPP => histidine (M00026)

[Related pathways]
  Pentose phosphate pathway; Purine metabolism; Alanine, aspartate and glutamate metabolism
